One subsystem of AGORA2 Bacillus cereus ATCC 10987, a genome-scale metabolic model of Bacillus cereus ATCC 10987, version 2.01: 5 reactions and 5 genes.

1. salicylate,NADH:oxygen oxidoreductase, EC 1.14.13.1
   4-Hydroxymethylsalicylate + 2 H+ + NADH + O2 -> 4-Hydroxymethylcatechol + CO2 + H2O + NAD+  (cytosol)
   Genes: BCE_RS10955

2. salicylate,NADH:oxygen oxidoreductase, EC 1.14.13.1
   2 H+ + m-Cresotic acid + NADH + O2 -> 4-Methylcatechol + CO2 + H2O + NAD+  (cytosol)
   Genes: BCE_RS10955

3. Spore photoproduct lyase (EC 4.1.99.-)
   2-Methylnaphthalene + Fumarate -> Naphthyl-2-methyl-succinic acid  (cytosol)
   Genes: WP_000802119.1 or BCE_RS20510

4. Acetyl-CoA:acetoacetyl-CoA transferase, alpha subunit (EC 2.8.3.8), EC 2.8.3.-
   Naphthyl-2-methyl-succinic acid + Succinyl-CoA <-> Naphthyl-2-methyl-succinyl-CoA + Succinate  (cytosol)
   Genes: BCE_RS11410 and BCE_RS11405

5. salicylate,NADH:oxygen oxidoreductase, EC 1.14.13.1
   3-Methylsalicylate + 2 H+ + NADH + O2 -> 3-Methylcatechol + CO2 + H2O + NAD+  (cytosol)
   Genes: BCE_RS10955

Subsystem: Naphthalene degradation